De Novo Triacylglycerol Biosynthesis TG(20:3(8Z,11Z,14Z)/20:2(11Z,14Z)/22:5(4Z,7Z,10Z,13Z,16Z)) (SMP0035106, PW036008)

Organism: Homo sapiens
Category: Metabolite Pathway / Metabolic

Description
A triglyceride (TG, triacylglycerol, TAG, or triacylglyceride) is an ester derived from glycerol and three fatty acids. Triglycerides are the main constituents of body fat in humans and other animals, as well as vegetable fat. They are also present in the blood to enable the bidirectional transference of adipose fat and blood glucose from the liver, and are a major component of human skin oils. (Wikipedia) De novo biosynthesis of triglycerides is also known as the phosphatidic acid pathway, and it is mainly associated with the liver and adipose tissue. All membrane-localized enzymes are coloured dark green in the image. First, dihydroxyacetone phosphate (or glycerone phosphate) from glycolysis is used by the cytosolic enzyme glycerol-3-phosphate dehydrogenase [NAD(+)] to synthesize sn-glycerol 3-phosphate. Second, the mitochondrial outer membrane enzyme glycerol-3-phosphate acyltransferase esterifies an acyl-group to the sn-1 position of sn-glycerol 3-phosphate to form 1-acyl-sn-glycerol 3-phosphate (lysophosphatidic acid or LPA). The next three steps are localized to the endoplasmic reticulum membrane. The enzyme 1-acyl-sn-glycerol-3-phosphate acyltransferase converts LPA into phosphatidic acid (1,2-diacyl-sn-glycerol 3-phosphate) by esterifying an acyl-group to the sn-2 position of the glycerol backbone. Next, magnesium-dependent phosphatidate phosphatase catalyzes the conversion of phosphatidic acid into diacylglycerol. Last, the enzyme diacylglycerol O-acyltransferase synthesizes triacylglycerol from diacylglycerol and a fatty acyl-CoA.

Proteins
Glycerol-3-phosphate acyltransferase 1, mitochondrial (GPAM, Q9HCL2); Glycerol-3-phosphate dehydrogenase [NAD(+)], cytoplasmic (GPD1, P21695); 1-acyl-sn-glycerol-3-phosphate acyltransferase alpha (AGPAT1, Q99943); Diacylglycerol O-acyltransferase 1 (DGAT1, O75907); Phosphatidate phosphatase LPIN1 (LPIN1, Q14693)

Metabolites
Coenzyme A; DG(20:3(8Z,11Z,14Z)/20:2(11Z,14Z)/0:0); Dihomo-gamma-Linolenoyl-CoA; Dihydroxyacetone phosphate; Eicosadienoyl-CoA; Glycerol 3-phosphate; Hydrogen Ion; LPA(20:3(8Z,11Z,14Z)/0:0); NAD; NADH; Osbondoyl-CoA; PA(20:3(8Z,11Z,14Z)/20:2(11Z,14Z)); Phosphate; TG(20:3(8Z,11Z,14Z)/20:2(11Z,14Z)/22:5(4Z,7Z,10Z,13Z,16Z)); Water

Steps
1. NADH + Dihydroxyacetone phosphate + Hydrogen Ion => NAD + Glycerol 3-phosphate; catalyst: Glycerol-3-phosphate dehydrogenase [NAD(+)], cytoplasmic (GPD1)
2. Dihomo-gamma-Linolenoyl-CoA + Glycerol 3-phosphate => Coenzyme A + LPA(20:3(8Z,11Z,14Z)/0:0); catalyst: Glycerol-3-phosphate acyltransferase 1, mitochondrial (GPAM)
3. Eicosadienoyl-CoA + LPA(20:3(8Z,11Z,14Z)/0:0) => Coenzyme A + PA(20:3(8Z,11Z,14Z)/20:2(11Z,14Z)); catalyst: 1-acyl-sn-glycerol-3-phosphate acyltransferase alpha (AGPAT1)
4. Water + PA(20:3(8Z,11Z,14Z)/20:2(11Z,14Z)) => Phosphate + DG(20:3(8Z,11Z,14Z)/20:2(11Z,14Z)/0:0); catalyst: Phosphatidate phosphatase LPIN1 (LPIN1)
5. Osbondoyl-CoA + DG(20:3(8Z,11Z,14Z)/20:2(11Z,14Z)/0:0) => Coenzyme A + TG(20:3(8Z,11Z,14Z)/20:2(11Z,14Z)/22:5(4Z,7Z,10Z,13Z,16Z)); catalyst: Diacylglycerol O-acyltransferase 1 (DGAT1)

Linked pathways
Glycolysis via Dihydroxyacetone phosphate

References
PMID 18238778, PMID 21873652, PMID 16214399, PMID 8944226, PMID 24549054, PMID 7772607, PMID 14702039, PMID 17974005